Transport [c, ce] in Saccharomyces cerevisiae S288C
Subsystem of Model Exported from COBRA Toolbox (hongzhonglu/yeast_GEM_multi_omics_analysis), a genome-scale metabolic model of Saccharomyces cerevisiae S288C. It holds 33 reactions and 7 genes.

- ergosterol (s_0665) ⇌ ergosterol (s_0666) in the cytoplasm. ergosterol transport, encoded by PDR11 [YIL013C] or AUS1 [YOR011W].
- fecosterol (s_0699) ⇌ fecosterol (s_0700) in the cytoplasm. fecosterol transport, encoded by PDR11 [YIL013C] or AUS1 [YOR011W].
- (1->3)-beta-D-glucan (s_0001) ⇌ (1->3)-beta-D-glucan (s_0002) in the cytoplasm. (1->3)-beta-D-glucan transport, no gene assigned.
- choline (s_0511) ⇌ choline (s_0512) in the cytoplasm. choline transport, encoded by HNM1 [YGL077C] or PNS1 [YOR161C].
- zymosterol (s_1568) ⇌ zymosterol (s_1569) in the cytoplasm. zymosterol transport, encoded by PDR11 [YIL013C] or AUS1 [YOR011W].
- ATP (s_0434) ⇌ ATP (s_2856) in the cytoplasm. ATP transport, cytoplasm-cell envelope, no gene assigned.
- ADP (s_0394) ⇌ ADP (s_3324) in the cytoplasm. ADP transport, cytoplasm-cell envelope, no gene assigned.
- H+ (s_0794) ⇌ H+ (s_0793) in the cytoplasm. H+ transport, cytoplasm-cell envelope, no gene assigned.
- phosphate (s_1322) ⇌ phosphate (s_3536) in the cytoplasm. phosphate transport, cytoplasm-cell envelope, encoded by PHO87 [YCR037C] or PHO90 [YJL198W] or PHO84 [YML123C].
- palmitate (s_3463) ⇌ palmitate (s_1286) in the cytoplasm. palmitate transport, cell envelope-cytoplasm, no gene assigned.
- palmitoleate (s_3451) ⇌ palmitoleate (s_1293) in the cytoplasm. palmitoleate transport, cell envelope-cytoplasm, no gene assigned.
- stearate (s_3464) ⇌ stearate (s_1449) in the cytoplasm. stearate transport, cell envelope-cytoplasm, no gene assigned.
- oleate (s_3459) ⇌ oleate (s_1260) in the cytoplasm. oleate transport, cell envelope-cytoplasm, no gene assigned.
- icosanoyl-CoA (s_2861) ⇌ icosanoyl-CoA (s_2878) in the cytoplasm. icosanoyl-CoA transport, cell envelope-cytoplasm, no gene assigned.
- docosanoyl-CoA (s_2863) ⇌ docosanoyl-CoA (s_2880) in the cytoplasm. docosanoyl-CoA transport, cell envelope-cytoplasm, no gene assigned.
- tetracosanoyl-CoA (s_2865) ⇌ tetracosanoyl-CoA (s_1479) in the cytoplasm. tetracosanoyl-CoA transport, cell envelope-cytoplasm, no gene assigned.
- hexacosanoyl-CoA (s_2867) ⇌ hexacosanoyl-CoA (s_0816) in the cytoplasm. hexacosanoyl-CoA transport, cell envelope-cytoplasm, no gene assigned.
- 1-phosphatidyl-1D-myo-inositol 4,5-bisphosphate (1-16:0, 2-16:1) (s_3408) ⇌ 1-phosphatidyl-1D-myo-inositol 4,5-bisphosphate (1-16:0, 2-16:1) (s_3496) in the cytoplasm. 1-phosphatidyl-1D-myo-inositol 4,5-bisphosphate (1-16:0, 2-16:1) transport, cell envelope-cytoplasm, no gene assigned.
- 1-phosphatidyl-1D-myo-inositol 4,5-bisphosphate (1-16:1, 2-16:1) (s_3409) ⇌ 1-phosphatidyl-1D-myo-inositol 4,5-bisphosphate (1-16:1, 2-16:1) (s_3499) in the cytoplasm. 1-phosphatidyl-1D-myo-inositol 4,5-bisphosphate (1-16:1, 2-16:1) transport, cell envelope-cytoplasm, no gene assigned.
- 1-phosphatidyl-1D-myo-inositol 4,5-bisphosphate (1-18:0, 2-16:1) (s_3410) ⇌ 1-phosphatidyl-1D-myo-inositol 4,5-bisphosphate (1-18:0, 2-16:1) (s_3501) in the cytoplasm. 1-phosphatidyl-1D-myo-inositol 4,5-bisphosphate (1-18:0, 2-16:1) transport, cell envelope-cytoplasm, no gene assigned.
- 1-phosphatidyl-1D-myo-inositol 4,5-bisphosphate (1-18:1, 2-16:1) (s_3411) ⇌ 1-phosphatidyl-1D-myo-inositol 4,5-bisphosphate (1-18:1, 2-16:1) (s_3503) in the cytoplasm. 1-phosphatidyl-1D-myo-inositol 4,5-bisphosphate (1-18:1, 2-16:1) transport, cell envelope-cytoplasm, no gene assigned.
- 1-phosphatidyl-1D-myo-inositol 4,5-bisphosphate (1-16:0, 2-18:1) (s_3412) ⇌ 1-phosphatidyl-1D-myo-inositol 4,5-bisphosphate (1-16:0, 2-18:1) (s_3505) in the cytoplasm. 1-phosphatidyl-1D-myo-inositol 4,5-bisphosphate (1-16:0, 2-18:1) transport, cell envelope-cytoplasm, no gene assigned.
- 1-phosphatidyl-1D-myo-inositol 4,5-bisphosphate (1-16:1, 2-18:1) (s_3413) ⇌ 1-phosphatidyl-1D-myo-inositol 4,5-bisphosphate (1-16:1, 2-18:1) (s_3507) in the cytoplasm. 1-phosphatidyl-1D-myo-inositol 4,5-bisphosphate (1-16:1, 2-18:1) transport, cell envelope-cytoplasm, no gene assigned.
- 1-phosphatidyl-1D-myo-inositol 4,5-bisphosphate (1-18:0, 2-18:1) (s_3414) ⇌ 1-phosphatidyl-1D-myo-inositol 4,5-bisphosphate (1-18:0, 2-18:1) (s_3509) in the cytoplasm. 1-phosphatidyl-1D-myo-inositol 4,5-bisphosphate (1-18:0, 2-18:1) transport, cell envelope-cytoplasm, no gene assigned.
- 1-phosphatidyl-1D-myo-inositol 4,5-bisphosphate (1-18:1, 2-18:1) (s_3415) ⇌ 1-phosphatidyl-1D-myo-inositol 4,5-bisphosphate (1-18:1, 2-18:1) (s_3511) in the cytoplasm. 1-phosphatidyl-1D-myo-inositol 4,5-bisphosphate (1-18:1, 2-18:1) transport, cell envelope-cytoplasm, no gene assigned.
- 1-phosphatidyl-1D-myo-inositol 4-phosphate (1-16:0, 2-16:1) (s_3325) ⇌ 1-phosphatidyl-1D-myo-inositol 4-phosphate (1-16:0, 2-16:1) (s_3576) in the cytoplasm. 1-phosphatidyl-1D-myo-inositol 4-phosphate (1-16:0, 2-16:1) transport, cell envelope-cytoplasm, no gene assigned.
- 1-phosphatidyl-1D-myo-inositol 4-phosphate (1-16:1, 2-16:1) (s_3327) ⇌ 1-phosphatidyl-1D-myo-inositol 4-phosphate (1-16:1, 2-16:1) (s_3577) in the cytoplasm. 1-phosphatidyl-1D-myo-inositol 4-phosphate (1-16:1, 2-16:1) transport, cell envelope-cytoplasm, no gene assigned.
- 1-phosphatidyl-1D-myo-inositol 4-phosphate (1-18:0, 2-16:1) (s_3329) ⇌ 1-phosphatidyl-1D-myo-inositol 4-phosphate (1-18:0, 2-16:1) (s_3578) in the cytoplasm. 1-phosphatidyl-1D-myo-inositol 4-phosphate (1-18:0, 2-16:1) transport, cell envelope-cytoplasm, no gene assigned.
- 1-phosphatidyl-1D-myo-inositol 4-phosphate (1-18:1, 2-16:1) (s_3331) ⇌ 1-phosphatidyl-1D-myo-inositol 4-phosphate (1-18:1, 2-16:1) (s_3579) in the cytoplasm. 1-phosphatidyl-1D-myo-inositol 4-phosphate (1-18:1, 2-16:1) transport, cell envelope-cytoplasm, no gene assigned.
- 1-phosphatidyl-1D-myo-inositol 4-phosphate (1-16:0, 2-18:1) (s_3333) ⇌ 1-phosphatidyl-1D-myo-inositol 4-phosphate (1-16:0, 2-18:1) (s_3580) in the cytoplasm. 1-phosphatidyl-1D-myo-inositol 4-phosphate (1-16:0, 2-18:1) transport, cell envelope-cytoplasm, no gene assigned.
- 1-phosphatidyl-1D-myo-inositol 4-phosphate (1-16:1, 2-18:1) (s_3335) ⇌ 1-phosphatidyl-1D-myo-inositol 4-phosphate (1-16:1, 2-18:1) (s_3581) in the cytoplasm. 1-phosphatidyl-1D-myo-inositol 4-phosphate (1-16:1, 2-18:1) transport, cell envelope-cytoplasm, no gene assigned.
- 1-phosphatidyl-1D-myo-inositol 4-phosphate (1-18:0, 2-18:1) (s_3337) ⇌ 1-phosphatidyl-1D-myo-inositol 4-phosphate (1-18:0, 2-18:1) (s_3582) in the cytoplasm. 1-phosphatidyl-1D-myo-inositol 4-phosphate (1-18:0, 2-18:1) transport, cell envelope-cytoplasm, no gene assigned.
- 1-phosphatidyl-1D-myo-inositol 4-phosphate (1-18:1, 2-18:1) (s_3339) ⇌ 1-phosphatidyl-1D-myo-inositol 4-phosphate (1-18:1, 2-18:1) (s_3583) in the cytoplasm. 1-phosphatidyl-1D-myo-inositol 4-phosphate (1-18:1, 2-18:1) transport, cell envelope-cytoplasm, no gene assigned.